# Cardiolipin Biosynthesis CL(13:0/i-14:0/18:0/25:0) (PW199154)

Organism: Homo sapiens
Category: Metabolic

## Reactions among these elements
1. Dihydroxyacetone phosphate + NADH => Glycerol 3-phosphate + NAD; catalysed by Glycerol-3-phosphate dehydrogenase [NAD(+)], cytoplasmic (GPD1)

## Proteins
Glycerol-3-phosphate dehydrogenase [NAD(+)], cytoplasmic (GPD1, P21695); 1-Acyl-sn-glycerol-3-phosphate acyltransferase epsilon (AGPAT5, Q9NUQ2); Phosphatidate cytidylyltransferase 2 (CDS2, O95674); CDP-diacylglycerol--glycerol-3-phosphate 3-phosphatidyltransferase, mitochondrial (PGS1, Q32NB8); Phosphatidylglycerophosphatase and protein-tyrosine phosphatase 1 (PTPMT1, Q8WUK0); Cardiolipin synthase (CRLS1, Q9UJA2); Glycerol-3-phosphate acyltransferase

## Genes in the diagram
GPAM

## Metabolites
CDP-DG(18:0/25:0); Coenzyme A; Cytidine monophosphate; Cytidine triphosphate; Dihydroxyacetone phosphate; Glycerol 3-phosphate; Hydrogen Ion; Isotetradecanoyl-CoA; NAD; NADH; PG(16:0/16:0); Phosphate; Pyrophosphate; Tridecanoyl-CoA; Water

## Description
Cardiolipin (CL) is an important component of the inner mitochondrial membrane where it constitutes about 20% of the total lipid composition. It is essential for the optimal function of numerous enzymes that are involved in mitochondrial energy metabolism (Wikipedia). Cardiolipin biosynthesis occurs mainly in the mitochondria, but there also exists an alternative synthesis route for CDP-diacylglycerol that takes place in the endoplasmic reticulum. This second route may supplement this pathway. All membrane-localized enzymes are coloured dark green in the image. First, dihydroxyacetone phosphate (or glycerone phosphate) from glycolysis is used by the cytosolic enzyme glycerol-3-phosphate dehydrogenase [NAD(+)] to synthesize sn-glycerol 3-phosphate. Second, the mitochondrial outer membrane enzyme glycerol-3-phosphate acyltransferase esterifies an acyl-group to the sn-1 position of sn-glycerol 3-phosphate to form 1-acyl-sn-glycerol 3-phosphate (lysophosphatidic acid or LPA). Third, the enzyme 1-acyl-sn-glycerol-3-phosphate acyltransferase converts LPA into phosphatidic acid (PA or 1,2-diacyl-sn-glycerol 3-phosphate) by esterifying an acyl-group to the sn-2 position of the glycerol backbone. PA is then transferred to the inner mitochondrial membrane to continue cardiolipin synthesis. Fourth, magnesium-dependent phosphatidate cytidylyltransferase catalyzes the conversion of PA into CDP-diacylglycerol. Fifth, CDP-diacylglycerol--glycerol-3-phosphate 3-phosphatidyltransferase synthesizes phosphatidylglycerophosphate (PGP). Sixth, phosphatidylglycerophosphatase and protein-tyrosine phosphatase dephosphorylates PGP to form phosphatidylglycerol (PG). Last, cardiolipin synthase catalyzes the synthesis of cardiolipin by transferring a phosphatidyl group from a second CDP-diacylglycerol to PG. It requires a divalent metal cation cofactor.

## References
PMID 16678169, PMID 21173190, PMID 22409430, PMID 18238778, PMID 16460752